Transport in Saccharomyces cerevisiae S288C (part 31 of 40)
Subsystem of modelSCE_BGL (edkerk/pcSecYeastSpecies), a genome-scale metabolic model of Saccharomyces cerevisiae S288C. It holds 9744 reactions and 290 genes.
The model file names no subsystems; reactions are grouped by the subsystem or pathway that their identifiers have in BiGG, VMH, KEGG or MetaCyc, so a group may be only a fragment of its pathway.

7442. r_4321_fwd_complex_formation
   YOR067C_folding [endoplasmic reticulum membrane] -> r_4321_fwd_complex [cytoplasm]

7443. r_4321_rvs_complex_formation
   YOR067C_folding [endoplasmic reticulum membrane] -> r_4321_rvs_complex [cytoplasm]

7444. r_4689_complex_formation
   YOR067C_folding [endoplasmic reticulum membrane] -> r_4689_complex [cytoplasm]

7445. YOR071C_Post_translation_PSTA_sec_BIP_NEFS_complex
   15 H2O [cytoplasm] + 15 ATP [cytoplasm] + YOR071C_translocate_3 [cytoplasm] -> 15 H+ [cytoplasm] + 15 phosphate [cytoplasm] + 15 ADP [cytoplasm] + YOR071C [endoplasmic reticulum]

7446. YOR071C_Survaliancecplx formation of misfoled protein_Yos9p_Hrd1p_Hrd3p
   8 Ubiquitin_for_Transfer [cytoplasm] + YOR071C_misf_G5 [endoplasmic reticulum] -> 8 Ubiquitin [cytoplasm] + YOR071C_misf_G6 [cytoplasm]

7447. YOR071C_COPII_common_ERGLA_Sec12p_Sar1p_Sec23p_Sec24p_Erv29p COPII formation
   YOR071C_COP_coated [endoplasmic reticulum] -> YOR071C_COP_coated [cytoplasm]

7448. YOR071C_COPII_common_ERGLA_Ypt1p_Uso1p_bug1p_Bet3p_Bet5p_Trs20p_Trs23p_Trs31p_Trs33p COPII fusion
   H2O [cytoplasm] + GTP [cytoplasm] + YOR071C_COP_coated [cytoplasm] -> H+ [cytoplasm] + phosphate [cytoplasm] + GDP [cytoplasm] + YOR071C [Golgi]

7449. YOR071C mature LDSV Arf1p Sec3p Sec5p Sec6p Sec8p Sec10p Sec15p Exo70p Exo84p Sec4p Chc1p Clc1p
   H2O [cytoplasm] + GTP [cytoplasm] + YOR071C_mature [Golgi] -> H+ [cytoplasm] + phosphate [cytoplasm] + GDP [cytoplasm] + YOR071C_folding [cell envelope]

7450. r_1270_2_complex_formation
   YOR071C_folding [cell envelope] -> r_1270_2_complex [cytoplasm]

7451. Importing YOR074C into n
   YOR074C_peptide [cytoplasm] -> YOR074C_peptide [nucleus]

7452. export YOR074C subunit from n
   YOR074C_subunit [nucleus] -> YOR074C_subunit [cytoplasm]

7453. YOR081C_Post_translation_PSTA_sec_BIP_NEFS_complex
   19 H2O [cytoplasm] + 19 ATP [cytoplasm] + YOR081C_translocate_3 [cytoplasm] -> 19 H+ [cytoplasm] + 19 phosphate [cytoplasm] + 19 ADP [cytoplasm] + YOR081C [endoplasmic reticulum]

7454. YOR081C_M9_Survaliancecplx formation of misfoled protein_Yos9p_Hrd1p_Hrd3p
   8 Ubiquitin_for_Transfer [cytoplasm] + YOR081C_M9_misf_G5 [endoplasmic reticulum] -> 8 Ubiquitin [cytoplasm] + YOR081C_M9_misf_G6 [cytoplasm]

7455. YOR081C M9 ERAD sec Dsk2p Rad23p Png1p Uba1p complex
   YOR081C_M9_misf_G6 [cytoplasm] -> 20 N-acetyl-alpha-D-glucosamine 1-phosphate [cytoplasm] + 70 D-mannose [endoplasmic reticulum] + YOR081C_misfolding [cytoplasm]

7456. YOR081C_M8_COPII_common_ERGLA_Sec12p_Sar1p_Sec23p_Sec24p_Erv29p COPII formation
   YOR081C_M8_COP_coated [endoplasmic reticulum] -> YOR081C_M8_COP_coated [cytoplasm]

7457. YOR081C_M8_COPII_common_ERGLA_Ypt1p_Uso1p_bug1p_Bet3p_Bet5p_Trs20p_Trs23p_Trs31p_Trs33p COPII fusion
   H2O [cytoplasm] + GTP [cytoplasm] + YOR081C_M8_COP_coated [cytoplasm] -> H+ [cytoplasm] + phosphate [cytoplasm] + GDP [cytoplasm] + YOR081C_M8 [Golgi]

7458. YOR081C M8 GNG G4 mature transportFromGolgiToOthercompartment
   YOR081C_M8_GNG_G4_mature [Golgi] -> YOR081C_folding [cytoplasm]

7459. Importing YOR095C into n
   YOR095C_peptide [cytoplasm] -> YOR095C_peptide [nucleus]

7460. export YOR095C subunit from n
   YOR095C_subunit [nucleus] -> YOR095C_subunit [cytoplasm]

7461. YOR099W Signal peptidase
   H2O [cytoplasm] + YOR099W_translocate_3 [cytoplasm] -> YOR099W [endoplasmic reticulum] + YOR099W_sp [endoplasmic reticulum]

7462. YOR099W_export sp to cytosol
   YOR099W_sp [endoplasmic reticulum] -> YOR099W_sp [cytoplasm]

7463. YOR099W_M9_Survaliancecplx formation of misfoled protein_Yos9p_Hrd1p_Hrd3p
   8 Ubiquitin_for_Transfer [cytoplasm] + YOR099W_M9_misf_G5 [endoplasmic reticulum] -> 8 Ubiquitin [cytoplasm] + YOR099W_M9_misf_G6 [cytoplasm]

7464. YOR099W M9 ERAD sec Dsk2p Rad23p Png1p Uba1p complex
   YOR099W_M9_misf_G6 [cytoplasm] -> 2 N-acetyl-alpha-D-glucosamine 1-phosphate [cytoplasm] + 7 D-mannose [endoplasmic reticulum] + YOR099W_misfolding [cytoplasm]

7465. YOR099W_M8_COPII_common_ERGLA_Sec12p_Sar1p_Sec23p_Sec24p_Erv29p COPII formation
   YOR099W_M8_COP_coated [endoplasmic reticulum] -> YOR099W_M8_COP_coated [cytoplasm]

7466. YOR099W_M8_COPII_common_ERGLA_Ypt1p_Uso1p_bug1p_Bet3p_Bet5p_Trs20p_Trs23p_Trs31p_Trs33p COPII fusion
   H2O [cytoplasm] + GTP [cytoplasm] + YOR099W_M8_COP_coated [cytoplasm] -> H+ [cytoplasm] + phosphate [cytoplasm] + GDP [cytoplasm] + YOR099W_M8 [Golgi]

7467. YOR099W M8 GNG G4 mature transportFromGolgiToOthercompartment
   YOR099W_M8_GNG_G4_mature [Golgi] -> YOR099W_folding [Golgi membrane]

7468. r_0192_7_complex_formation
   YOR099W_folding [Golgi membrane] -> r_0192_7_complex [cytoplasm]

7469. Importing YOR100C into m
   YOR100C_peptide [cytoplasm] -> YOR100C_peptide [mitochondrion]

7470. export YOR100C subunit from m
   YOR100C_subunit [mitochondrion] -> YOR100C_subunit [cytoplasm]

7471. Importing YOR108W into m
   YOR108W_peptide [cytoplasm] -> YOR108W_peptide [mitochondrion]

7472. export YOR108W subunit from m
   YOR108W_subunit [mitochondrion] -> YOR108W_subunit [cytoplasm]

7473. Importing YOR125C into m
   YOR125C_peptide [cytoplasm] -> YOR125C_peptide [mitochondrion]

7474. export YOR125C subunit from m
   YOR125C_subunit [mitochondrion] -> YOR125C_subunit [cytoplasm]

7475. Importing YOR130C into m
   YOR130C_peptide [cytoplasm] -> YOR130C_peptide [mitochondrion]

7476. export YOR130C subunit from m
   YOR130C_subunit [mitochondrion] -> YOR130C_subunit [cytoplasm]

7477. Importing YOR136W into m
   YOR136W_peptide [cytoplasm] -> YOR136W_peptide [mitochondrion]

7478. export YOR136W subunit from m
   YOR136W_subunit [mitochondrion] -> YOR136W_subunit [cytoplasm]

7479. Importing YOR142W into m
   YOR142W_peptide [cytoplasm] -> YOR142W_peptide [mitochondrion]

7480. export YOR142W subunit from m
   YOR142W_subunit [mitochondrion] -> YOR142W_subunit [cytoplasm]

7481. YOR149C Signal peptidase
   H2O [cytoplasm] + YOR149C_translocate_3 [cytoplasm] -> YOR149C [endoplasmic reticulum] + YOR149C_sp [endoplasmic reticulum]

7482. YOR149C_export sp to cytosol
   YOR149C_sp [endoplasmic reticulum] -> YOR149C_sp [cytoplasm]

7483. YOR149C_GPI_removes the acyl chain from the inositol_Bst1p
   YOR149C_GPI_G1 [endoplasmic reticulum] -> palmitate [endoplasmic reticulum membrane] + YOR149C_GPI_G2 [endoplasmic reticulum]

7484. YOR149C GPI G6 M9 ERADM sec Sbh1p Sss1p Ssh1p Cdc48p Ubx2p Ufd1p Npl4p complex
   8 Ubiquitin_for_Transfer [cytoplasm] + YOR149C_GPI_G6_M9_misf_G5 [endoplasmic reticulum] -> 8 Ubiquitin [cytoplasm] + YOR149C_GPI_G6_M9_misf_G6 [cytoplasm]

7485. YOR149C GPI G6 M9 ERAD sec Dsk2p Rad23p Png1p Uba1p complex
   YOR149C_GPI_G6_M9_misf_G6 [cytoplasm] -> 4 N-acetyl-alpha-D-glucosamine 1-phosphate [cytoplasm] + 14 D-mannose [endoplasmic reticulum] + YOR149C_misfolding [cytoplasm]

7486. YOR149C_GPI_G6_M8_COPII_GPI_ERGLB_Sec13p_Sec31p_Sec16p_Sed4p_Sec5p_Sec17p COPII formation
   YOR149C_GPI_G6_M8_GPI_G1_COP [endoplasmic reticulum] -> YOR149C_GPI_G6_M8_GPI_G2_COP [cytoplasm]

7487. YOR149C_GPI_G6_M8_COPII_GPI_ERGLB_Ypt1p_Uso1p_bug1p_Bet3p_Bet5p_Trs20p_Trs23p_Trs31p_Trs33p COPII fusion
   H2O [cytoplasm] + GTP [cytoplasm] + YOR149C_GPI_G6_M8_GPI_G2_COP [cytoplasm] -> H+ [cytoplasm] + phosphate [cytoplasm] + GDP [cytoplasm] + YOR149C_GPI_G6_M8 [Golgi]

7488. YOR149C GPI G6 M8 GNG G4 mature GLER COPI formation Arf1p Gea1p Gea2p Rer1p Erd2p Cop1p Sec26p Sec27p Sec21p Ret2p Sec28p Ret3p
   2 H2O [cytoplasm] + 2 GTP [cytoplasm] + YOR149C_GPI_G6_M8_GNG_G4_mature [Golgi] -> 2 H+ [cytoplasm] + 2 phosphate [cytoplasm] + 2 GDP [cytoplasm] + YOR149C_GPI_G6_M8_GNG_G4_mature_COPI_G1 [cytoplasm]

7489. YOR149C GPI G6 M8 GNG G4 mature GLER COPI uncoating and fission Rer1p Ret2p Cop1p Sec27p Sec21p Bet1p
   YOR149C_GPI_G6_M8_GNG_G4_mature_COPI_G1 [cytoplasm] -> YOR149C_mature [endoplasmic reticulum]

7490. YOR149C_GPI_G6_M8_GNG_G4_mature_GLER3_final demand
   YOR149C_mature [endoplasmic reticulum] -> YOR149C_folding [endoplasmic reticulum membrane]

7491. r_4322_fwd_complex_formation
   YOR149C_folding [endoplasmic reticulum membrane] -> r_4322_fwd_complex [cytoplasm]

7492. r_4322_rvs_complex_formation
   YOR149C_folding [endoplasmic reticulum membrane] -> r_4322_rvs_complex [cytoplasm]

7493. r_4708_complex_formation
   YOR149C_folding [endoplasmic reticulum membrane] -> r_4708_complex [cytoplasm]

7494. YOR161C_Post_translation_PSTA_sec_BIP_NEFS_complex
   14 H2O [cytoplasm] + 14 ATP [cytoplasm] + YOR161C_translocate_3 [cytoplasm] -> 14 H+ [cytoplasm] + 14 phosphate [cytoplasm] + 14 ADP [cytoplasm] + YOR161C [endoplasmic reticulum]

7495. YOR161C_M9_Survaliancecplx formation of misfoled protein_Yos9p_Hrd1p_Hrd3p
   8 Ubiquitin_for_Transfer [cytoplasm] + YOR161C_M9_misf_G5 [endoplasmic reticulum] -> 8 Ubiquitin [cytoplasm] + YOR161C_M9_misf_G6 [cytoplasm]

7496. YOR161C M9 ERAD sec Dsk2p Rad23p Png1p Uba1p complex
   YOR161C_M9_misf_G6 [cytoplasm] -> 2 N-acetyl-alpha-D-glucosamine 1-phosphate [cytoplasm] + 7 D-mannose [endoplasmic reticulum] + YOR161C_misfolding [cytoplasm]

7497. YOR161C_M8_COPII_common_ERGLA_Sec12p_Sar1p_Sec23p_Sec24p_Erv29p COPII formation
   YOR161C_M8_COP_coated [endoplasmic reticulum] -> YOR161C_M8_COP_coated [cytoplasm]

7498. YOR161C_M8_COPII_common_ERGLA_Ypt1p_Uso1p_bug1p_Bet3p_Bet5p_Trs20p_Trs23p_Trs31p_Trs33p COPII fusion
   H2O [cytoplasm] + GTP [cytoplasm] + YOR161C_M8_COP_coated [cytoplasm] -> H+ [cytoplasm] + phosphate [cytoplasm] + GDP [cytoplasm] + YOR161C_M8 [Golgi]

7499. YOR161C M8 GNG G4 mature LDSV Arf1p Sec3p Sec5p Sec6p Sec8p Sec10p Sec15p Exo70p Exo84p Sec4p Chc1p Clc1p
   H2O [cytoplasm] + GTP [cytoplasm] + YOR161C_M8_GNG_G4_mature [Golgi] -> H+ [cytoplasm] + phosphate [cytoplasm] + GDP [cytoplasm] + YOR161C_folding [cell envelope]

7500. r_1684_2_fwd_complex_formation
   YOR161C_folding [cell envelope] -> r_1684_2_fwd_complex [cytoplasm]

7501. r_1684_2_rvs_complex_formation
   YOR161C_folding [cell envelope] -> r_1684_2_rvs_complex [cytoplasm]

7502. r_4332_fwd_complex_formation
   YOR161C_folding [cell envelope] -> r_4332_fwd_complex [cytoplasm]

7503. r_4332_rvs_complex_formation
   YOR161C_folding [cell envelope] -> r_4332_rvs_complex [cytoplasm]

7504. YOR171C_Post_translation_PSTA_sec_BIP_NEFS_complex
   16 H2O [cytoplasm] + 16 ATP [cytoplasm] + YOR171C_translocate_3 [cytoplasm] -> 16 H+ [cytoplasm] + 16 phosphate [cytoplasm] + 16 ADP [cytoplasm] + YOR171C [endoplasmic reticulum]

7505. YOR171C_Survaliancecplx formation of misfoled protein_Yos9p_Hrd1p_Hrd3p
   8 Ubiquitin_for_Transfer [cytoplasm] + YOR171C_misf_G5 [endoplasmic reticulum] -> 8 Ubiquitin [cytoplasm] + YOR171C_misf_G6 [cytoplasm]

7506. YOR171C_COPII_common_ERGLA_Sec12p_Sar1p_Sec23p_Sec24p_Erv29p COPII formation
   YOR171C_COP_coated [endoplasmic reticulum] -> YOR171C_COP_coated [cytoplasm]

7507. YOR171C_COPII_common_ERGLA_Ypt1p_Uso1p_bug1p_Bet3p_Bet5p_Trs20p_Trs23p_Trs31p_Trs33p COPII fusion
   H2O [cytoplasm] + GTP [cytoplasm] + YOR171C_COP_coated [cytoplasm] -> H+ [cytoplasm] + phosphate [cytoplasm] + GDP [cytoplasm] + YOR171C [Golgi]

7508. YOR171C mature LDSV Arf1p Sec3p Sec5p Sec6p Sec8p Sec10p Sec15p Exo70p Exo84p Sec4p Chc1p Clc1p
   H2O [cytoplasm] + GTP [cytoplasm] + YOR171C_mature [Golgi] -> H+ [cytoplasm] + phosphate [cytoplasm] + GDP [cytoplasm] + YOR171C_folding [cell envelope]

7509. r_1006_2_complex_formation
   YOR171C_folding [cell envelope] -> r_1006_2_complex [cytoplasm]

7510. r_1007_2_complex_formation
   YOR171C_folding [cell envelope] -> r_1007_2_complex [cytoplasm]

7511. YOR175C_Post_translation_PSTA_sec_BIP_NEFS_complex
   16 H2O [cytoplasm] + 16 ATP [cytoplasm] + YOR175C_translocate_3 [cytoplasm] -> 16 H+ [cytoplasm] + 16 phosphate [cytoplasm] + 16 ADP [cytoplasm] + YOR175C [endoplasmic reticulum]

7512. YOR175C_ERADM_sec_Sbh1p_Sss1p_Ssh1p_Cdc48p_Ubx2p_Ufd1p_Npl4p_complex
   8 Ubiquitin_for_Transfer [cytoplasm] + YOR175C_misf_G5 [endoplasmic reticulum] -> 8 Ubiquitin [cytoplasm] + YOR175C_misf_G6 [cytoplasm]

7513. YOR175C_COPII_common_ERGLA_Sec12p_Sar1p_Sec23p_Sec24p_Erv29p COPII formation
   YOR175C_COP_coated [endoplasmic reticulum] -> YOR175C_COP_coated [cytoplasm]

7514. YOR175C_COPII_common_ERGLA_Ypt1p_Uso1p_bug1p_Bet3p_Bet5p_Trs20p_Trs23p_Trs31p_Trs33p COPII fusion
   H2O [cytoplasm] + GTP [cytoplasm] + YOR175C_COP_coated [cytoplasm] -> H+ [cytoplasm] + phosphate [cytoplasm] + GDP [cytoplasm] + YOR175C [Golgi]

7515. YOR175C mature GLER COPI formation Arf1p Gea1p Gea2p Rer1p Erd2p Cop1p Sec26p Sec27p Sec21p Ret2p Sec28p Ret3p
   2 H2O [cytoplasm] + 2 GTP [cytoplasm] + YOR175C_mature [Golgi] -> 2 H+ [cytoplasm] + 2 phosphate [cytoplasm] + 2 GDP [cytoplasm] + YOR175C_mature_COPI_G1 [cytoplasm]

7516. YOR175C mature GLER COPI uncoating and fission Rer1p Ret2p Cop1p Sec27p Sec21p Bet1p
   YOR175C_mature_COPI_G1 [cytoplasm] -> YOR175C_mature [endoplasmic reticulum]

7517. YOR175C_mature_GLER3_final demand
   YOR175C_mature [endoplasmic reticulum] -> YOR175C_folding [endoplasmic reticulum membrane]

7518. r_2332_complex_formation
   YOR175C_folding [endoplasmic reticulum membrane] -> r_2332_complex [cytoplasm]

7519. r_2333_2_complex_formation
   YOR175C_folding [endoplasmic reticulum membrane] -> r_2333_2_complex [cytoplasm]

7520. r_2334_complex_formation
   YOR175C_folding [endoplasmic reticulum membrane] -> r_2334_complex [cytoplasm]

7521. r_2335_2_complex_formation
   YOR175C_folding [endoplasmic reticulum membrane] -> r_2335_2_complex [cytoplasm]

7522. r_2336_complex_formation
   YOR175C_folding [endoplasmic reticulum membrane] -> r_2336_complex [cytoplasm]

7523. r_2337_2_complex_formation
   YOR175C_folding [endoplasmic reticulum membrane] -> r_2337_2_complex [cytoplasm]

7524. r_2338_complex_formation
   YOR175C_folding [endoplasmic reticulum membrane] -> r_2338_complex [cytoplasm]

7525. r_2339_2_complex_formation
   YOR175C_folding [endoplasmic reticulum membrane] -> r_2339_2_complex [cytoplasm]

7526. Importing YOR176W into m
   YOR176W_peptide [cytoplasm] -> YOR176W_peptide [mitochondrion]

7527. export YOR176W subunit from m
   YOR176W_subunit [mitochondrion] -> YOR176W_subunit [cytoplasm]

7528. YOR190W Signal peptidase
   H2O [cytoplasm] + YOR190W_translocate_3 [cytoplasm] -> YOR190W [endoplasmic reticulum] + YOR190W_sp [endoplasmic reticulum]

7529. YOR190W_export sp to cytosol
   YOR190W_sp [endoplasmic reticulum] -> YOR190W_sp [cytoplasm]

7530. YOR190W_M9_Survaliancecplx formation of misfoled protein_Yos9p_Hrd1p_Hrd3p
   8 Ubiquitin_for_Transfer [cytoplasm] + YOR190W_M9_misf_G5 [endoplasmic reticulum] -> 8 Ubiquitin [cytoplasm] + YOR190W_M9_misf_G6 [cytoplasm]

7531. YOR190W M9 ERAD sec Dsk2p Rad23p Png1p Uba1p complex
   YOR190W_M9_misf_G6 [cytoplasm] -> 2 N-acetyl-alpha-D-glucosamine 1-phosphate [cytoplasm] + 7 D-mannose [endoplasmic reticulum] + YOR190W_misfolding [cytoplasm]

7532. YOR190W_M8_COPII_common_ERGLA_Sec12p_Sar1p_Sec23p_Sec24p_Erv29p COPII formation
   YOR190W_M8_COP_coated [endoplasmic reticulum] -> YOR190W_M8_COP_coated [cytoplasm]

7533. YOR190W_M8_COPII_common_ERGLA_Ypt1p_Uso1p_bug1p_Bet3p_Bet5p_Trs20p_Trs23p_Trs31p_Trs33p COPII fusion
   H2O [cytoplasm] + GTP [cytoplasm] + YOR190W_M8_COP_coated [cytoplasm] -> H+ [cytoplasm] + phosphate [cytoplasm] + GDP [cytoplasm] + YOR190W_M8 [Golgi]

7534. YOR190W M8 GNG G4 mature HDSVI Arf1p Pep12p Swa2p Chc1p Clc1p Apl4p Apl2p Apm1p Aps1p
   H2O [cytoplasm] + GTP [cytoplasm] + YOR190W_M8_GNG_G4_mature [Golgi] -> H+ [cytoplasm] + phosphate [cytoplasm] + GDP [cytoplasm] + YOR190W_M8_GNG_G4_mature [cell envelope]

7535. YOR190W M8 GNG G4 mature HDSVII Vps1p Chc1p Clc1p
   H2O [cytoplasm] + GTP [cytoplasm] + YOR190W_M8_GNG_G4_mature [cell envelope] -> H+ [cytoplasm] + phosphate [cytoplasm] + GDP [cytoplasm] + YOR190W_folding [extracellular]

7536. r_0370_5_complex_formation
   YOR190W_folding [extracellular] -> r_0370_5_complex [cytoplasm]

7537. YOR192C_Post_translation_PSTA_sec_BIP_NEFS_complex
   15 H2O [cytoplasm] + 15 ATP [cytoplasm] + YOR192C_translocate_3 [cytoplasm] -> 15 H+ [cytoplasm] + 15 phosphate [cytoplasm] + 15 ADP [cytoplasm] + YOR192C [endoplasmic reticulum]

7538. YOR192C_Survaliancecplx formation of misfoled protein_Yos9p_Hrd1p_Hrd3p
   8 Ubiquitin_for_Transfer [cytoplasm] + YOR192C_misf_G5 [endoplasmic reticulum] -> 8 Ubiquitin [cytoplasm] + YOR192C_misf_G6 [cytoplasm]

7539. YOR192C_COPII_common_ERGLA_Sec12p_Sar1p_Sec23p_Sec24p_Erv29p COPII formation
   YOR192C_COP_coated [endoplasmic reticulum] -> YOR192C_COP_coated [cytoplasm]

7540. YOR192C_COPII_common_ERGLA_Ypt1p_Uso1p_bug1p_Bet3p_Bet5p_Trs20p_Trs23p_Trs31p_Trs33p COPII fusion
   H2O [cytoplasm] + GTP [cytoplasm] + YOR192C_COP_coated [cytoplasm] -> H+ [cytoplasm] + phosphate [cytoplasm] + GDP [cytoplasm] + YOR192C [Golgi]

7541. YOR192C mature LDSV Arf1p Sec3p Sec5p Sec6p Sec8p Sec10p Sec15p Exo70p Exo84p Sec4p Chc1p Clc1p
   H2O [cytoplasm] + GTP [cytoplasm] + YOR192C_mature [Golgi] -> H+ [cytoplasm] + phosphate [cytoplasm] + GDP [cytoplasm] + YOR192C_folding [cell envelope]

7542. r_1270_3_complex_formation
   YOR192C_folding [cell envelope] -> r_1270_3_complex [cytoplasm]

7543. Importing YOR196C into m
   YOR196C_peptide [cytoplasm] -> YOR196C_peptide [mitochondrion]

7544. export YOR196C subunit from m
   YOR196C_subunit [mitochondrion] -> YOR196C_subunit [cytoplasm]

7545. Importing YOR221C into m
   YOR221C_peptide [cytoplasm] -> YOR221C_peptide [mitochondrion]

7546. export YOR221C subunit from m
   YOR221C_subunit [mitochondrion] -> YOR221C_subunit [cytoplasm]

7547. Importing YOR222W into m
   YOR222W_peptide [cytoplasm] -> YOR222W_peptide [mitochondrion]

7548. export YOR222W subunit from m
   YOR222W_subunit [mitochondrion] -> YOR222W_subunit [cytoplasm]

7549. Importing YOR226C into m
   YOR226C_peptide [cytoplasm] -> YOR226C_peptide [mitochondrion]

7550. export YOR226C subunit from m
   YOR226C_subunit [mitochondrion] -> YOR226C_subunit [cytoplasm]

7551. Importing YOR241W into m
   YOR241W_peptide [cytoplasm] -> YOR241W_peptide [mitochondrion]

7552. export YOR241W subunit from m
   YOR241W_subunit [mitochondrion] -> YOR241W_subunit [cytoplasm]

7553. YOR245C_Post_translation_PSTA_sec_BIP_NEFS_complex
   10 H2O [cytoplasm] + 10 ATP [cytoplasm] + YOR245C_translocate_3 [cytoplasm] -> 10 H+ [cytoplasm] + 10 phosphate [cytoplasm] + 10 ADP [cytoplasm] + YOR245C [endoplasmic reticulum]

7554. YOR245C_ERADM_sec_Sbh1p_Sss1p_Ssh1p_Cdc48p_Ubx2p_Ufd1p_Npl4p_complex
   8 Ubiquitin_for_Transfer [cytoplasm] + YOR245C_misf_G5 [endoplasmic reticulum] -> 8 Ubiquitin [cytoplasm] + YOR245C_misf_G6 [cytoplasm]

7555. YOR245C_COPII_common_ERGLA_Sec12p_Sar1p_Sec23p_Sec24p_Erv29p COPII formation
   YOR245C_COP_coated [endoplasmic reticulum] -> YOR245C_COP_coated [cytoplasm]

7556. YOR245C_COPII_common_ERGLA_Ypt1p_Uso1p_bug1p_Bet3p_Bet5p_Trs20p_Trs23p_Trs31p_Trs33p COPII fusion
   H2O [cytoplasm] + GTP [cytoplasm] + YOR245C_COP_coated [cytoplasm] -> H+ [cytoplasm] + phosphate [cytoplasm] + GDP [cytoplasm] + YOR245C [Golgi]

7557. YOR245C mature GLER COPI formation Arf1p Gea1p Gea2p Rer1p Erd2p Cop1p Sec26p Sec27p Sec21p Ret2p Sec28p Ret3p
   2 H2O [cytoplasm] + 2 GTP [cytoplasm] + YOR245C_mature [Golgi] -> 2 H+ [cytoplasm] + 2 phosphate [cytoplasm] + 2 GDP [cytoplasm] + YOR245C_mature_COPI_G1 [cytoplasm]

7558. YOR245C mature GLER COPI uncoating and fission Rer1p Ret2p Cop1p Sec27p Sec21p Bet1p
   YOR245C_mature_COPI_G1 [cytoplasm] -> YOR245C_mature [endoplasmic reticulum]

7559. YOR245C_mature_GLER3_final demand
   YOR245C_mature [endoplasmic reticulum] -> YOR245C_folding [endoplasmic reticulum membrane]

7560. r_2368_3_complex_formation
   YOR245C_folding [endoplasmic reticulum membrane] -> r_2368_3_complex [cytoplasm]

7561. r_2369_3_complex_formation
   YOR245C_folding [endoplasmic reticulum membrane] -> r_2369_3_complex [cytoplasm]

7562. r_2370_3_complex_formation
   YOR245C_folding [endoplasmic reticulum membrane] -> r_2370_3_complex [cytoplasm]

7563. r_2371_3_complex_formation
   YOR245C_folding [endoplasmic reticulum membrane] -> r_2371_3_complex [cytoplasm]

7564. r_2372_3_complex_formation
   YOR245C_folding [endoplasmic reticulum membrane] -> r_2372_3_complex [cytoplasm]

7565. r_2373_3_complex_formation
   YOR245C_folding [endoplasmic reticulum membrane] -> r_2373_3_complex [cytoplasm]

7566. r_2374_3_complex_formation
   YOR245C_folding [endoplasmic reticulum membrane] -> r_2374_3_complex [cytoplasm]

7567. r_2375_3_complex_formation
   YOR245C_folding [endoplasmic reticulum membrane] -> r_2375_3_complex [cytoplasm]

7568. r_2376_3_complex_formation
   YOR245C_folding [endoplasmic reticulum membrane] -> r_2376_3_complex [cytoplasm]

7569. r_2377_3_complex_formation
   YOR245C_folding [endoplasmic reticulum membrane] -> r_2377_3_complex [cytoplasm]

7570. r_2378_3_complex_formation
   YOR245C_folding [endoplasmic reticulum membrane] -> r_2378_3_complex [cytoplasm]

7571. r_2379_3_complex_formation
   YOR245C_folding [endoplasmic reticulum membrane] -> r_2379_3_complex [cytoplasm]

7572. r_2380_3_complex_formation
   YOR245C_folding [endoplasmic reticulum membrane] -> r_2380_3_complex [cytoplasm]

7573. r_2381_3_complex_formation
   YOR245C_folding [endoplasmic reticulum membrane] -> r_2381_3_complex [cytoplasm]

7574. r_2382_3_complex_formation
   YOR245C_folding [endoplasmic reticulum membrane] -> r_2382_3_complex [cytoplasm]

7575. r_2383_3_complex_formation
   YOR245C_folding [endoplasmic reticulum membrane] -> r_2383_3_complex [cytoplasm]

7576. r_2384_3_complex_formation
   YOR245C_folding [endoplasmic reticulum membrane] -> r_2384_3_complex [cytoplasm]

7577. r_2385_3_complex_formation
   YOR245C_folding [endoplasmic reticulum membrane] -> r_2385_3_complex [cytoplasm]

7578. r_2386_3_complex_formation
   YOR245C_folding [endoplasmic reticulum membrane] -> r_2386_3_complex [cytoplasm]

7579. r_2387_3_complex_formation
   YOR245C_folding [endoplasmic reticulum membrane] -> r_2387_3_complex [cytoplasm]

7580. r_2388_3_complex_formation
   YOR245C_folding [endoplasmic reticulum membrane] -> r_2388_3_complex [cytoplasm]

7581. r_2389_3_complex_formation
   YOR245C_folding [endoplasmic reticulum membrane] -> r_2389_3_complex [cytoplasm]

7582. r_2390_3_complex_formation
   YOR245C_folding [endoplasmic reticulum membrane] -> r_2390_3_complex [cytoplasm]

7583. r_2391_3_complex_formation
   YOR245C_folding [endoplasmic reticulum membrane] -> r_2391_3_complex [cytoplasm]

7584. r_2392_3_complex_formation
   YOR245C_folding [endoplasmic reticulum membrane] -> r_2392_3_complex [cytoplasm]

7585. r_2393_3_complex_formation
   YOR245C_folding [endoplasmic reticulum membrane] -> r_2393_3_complex [cytoplasm]

7586. r_2394_3_complex_formation
   YOR245C_folding [endoplasmic reticulum membrane] -> r_2394_3_complex [cytoplasm]

7587. r_2395_3_complex_formation
   YOR245C_folding [endoplasmic reticulum membrane] -> r_2395_3_complex [cytoplasm]

7588. r_2396_3_complex_formation
   YOR245C_folding [endoplasmic reticulum membrane] -> r_2396_3_complex [cytoplasm]

7589. r_2397_3_complex_formation
   YOR245C_folding [endoplasmic reticulum membrane] -> r_2397_3_complex [cytoplasm]

7590. r_2398_3_complex_formation
   YOR245C_folding [endoplasmic reticulum membrane] -> r_2398_3_complex [cytoplasm]

7591. r_2399_3_complex_formation
   YOR245C_folding [endoplasmic reticulum membrane] -> r_2399_3_complex [cytoplasm]

7592. r_2400_complex_formation
   YOR245C_folding [endoplasmic reticulum membrane] -> r_2400_complex [cytoplasm]

7593. r_2401_complex_formation
   YOR245C_folding [endoplasmic reticulum membrane] -> r_2401_complex [cytoplasm]

7594. r_2402_complex_formation
   YOR245C_folding [endoplasmic reticulum membrane] -> r_2402_complex [cytoplasm]

7595. r_2403_complex_formation
   YOR245C_folding [endoplasmic reticulum membrane] -> r_2403_complex [cytoplasm]

7596. r_2404_complex_formation
   YOR245C_folding [endoplasmic reticulum membrane] -> r_2404_complex [cytoplasm]

7597. r_2405_complex_formation
   YOR245C_folding [endoplasmic reticulum membrane] -> r_2405_complex [cytoplasm]

7598. r_2406_complex_formation
   YOR245C_folding [endoplasmic reticulum membrane] -> r_2406_complex [cytoplasm]

7599. r_2407_complex_formation
   YOR245C_folding [endoplasmic reticulum membrane] -> r_2407_complex [cytoplasm]

7600. r_2408_complex_formation
   YOR245C_folding [endoplasmic reticulum membrane] -> r_2408_complex [cytoplasm]

7601. r_2409_complex_formation
   YOR245C_folding [endoplasmic reticulum membrane] -> r_2409_complex [cytoplasm]

7602. r_2410_complex_formation
   YOR245C_folding [endoplasmic reticulum membrane] -> r_2410_complex [cytoplasm]

7603. r_2411_complex_formation
   YOR245C_folding [endoplasmic reticulum membrane] -> r_2411_complex [cytoplasm]

7604. r_2412_complex_formation
   YOR245C_folding [endoplasmic reticulum membrane] -> r_2412_complex [cytoplasm]

7605. r_2413_complex_formation
   YOR245C_folding [endoplasmic reticulum membrane] -> r_2413_complex [cytoplasm]

7606. r_2414_complex_formation
   YOR245C_folding [endoplasmic reticulum membrane] -> r_2414_complex [cytoplasm]

7607. r_2415_complex_formation
   YOR245C_folding [endoplasmic reticulum membrane] -> r_2415_complex [cytoplasm]

7608. r_2416_complex_formation
   YOR245C_folding [endoplasmic reticulum membrane] -> r_2416_complex [cytoplasm]

7609. r_2417_complex_formation
   YOR245C_folding [endoplasmic reticulum membrane] -> r_2417_complex [cytoplasm]

7610. YOR270C_Post_translation_PSTA_sec_BIP_NEFS_complex
   21 H2O [cytoplasm] + 21 ATP [cytoplasm] + YOR270C_translocate_3 [cytoplasm] -> 21 H+ [cytoplasm] + 21 phosphate [cytoplasm] + 21 ADP [cytoplasm] + YOR270C [endoplasmic reticulum]

7611. YOR270C_Survaliancecplx formation of misfoled protein_Yos9p_Hrd1p_Hrd3p
   8 Ubiquitin_for_Transfer [cytoplasm] + YOR270C_misf_G5 [endoplasmic reticulum] -> 8 Ubiquitin [cytoplasm] + YOR270C_misf_G6 [cytoplasm]

7612. YOR270C_COPII_common_ERGLA_Sec12p_Sar1p_Sec23p_Sec24p_Erv29p COPII formation
   YOR270C_COP_coated [endoplasmic reticulum] -> YOR270C_COP_coated [cytoplasm]

7613. YOR270C_COPII_common_ERGLA_Ypt1p_Uso1p_bug1p_Bet3p_Bet5p_Trs20p_Trs23p_Trs31p_Trs33p COPII fusion
   H2O [cytoplasm] + GTP [cytoplasm] + YOR270C_COP_coated [cytoplasm] -> H+ [cytoplasm] + phosphate [cytoplasm] + GDP [cytoplasm] + YOR270C [Golgi]

7614. YOR270C_mature_Direct vacuol transit pathway_Apl6p_Aps3p_Apm3p_Apl5p_Vam3p_Clc1p_Chc1p_Arf1p_Swa2p_Vps1p
   4 H2O [cytoplasm] + 4 GTP [cytoplasm] + YOR270C_mature [Golgi] -> 4 H+ [cytoplasm] + 4 phosphate [cytoplasm] + 4 GDP [cytoplasm] + YOR270C_folding [vacuolar membrane]

7615. YOR273C_Post_translation_PSTA_sec_BIP_NEFS_complex
   17 H2O [cytoplasm] + 17 ATP [cytoplasm] + YOR273C_translocate_3 [cytoplasm] -> 17 H+ [cytoplasm] + 17 phosphate [cytoplasm] + 17 ADP [cytoplasm] + YOR273C [endoplasmic reticulum]

7616. YOR273C_Survaliancecplx formation of misfoled protein_Yos9p_Hrd1p_Hrd3p
   8 Ubiquitin_for_Transfer [cytoplasm] + YOR273C_misf_G5 [endoplasmic reticulum] -> 8 Ubiquitin [cytoplasm] + YOR273C_misf_G6 [cytoplasm]

7617. YOR273C_COPII_common_ERGLA_Sec12p_Sar1p_Sec23p_Sec24p_Erv29p COPII formation
   YOR273C_COP_coated [endoplasmic reticulum] -> YOR273C_COP_coated [cytoplasm]

7618. YOR273C_COPII_common_ERGLA_Ypt1p_Uso1p_bug1p_Bet3p_Bet5p_Trs20p_Trs23p_Trs31p_Trs33p COPII fusion
   H2O [cytoplasm] + GTP [cytoplasm] + YOR273C_COP_coated [cytoplasm] -> H+ [cytoplasm] + phosphate [cytoplasm] + GDP [cytoplasm] + YOR273C [Golgi]

7619. YOR273C mature LDSV Arf1p Sec3p Sec5p Sec6p Sec8p Sec10p Sec15p Exo70p Exo84p Sec4p Chc1p Clc1p
   H2O [cytoplasm] + GTP [cytoplasm] + YOR273C_mature [Golgi] -> H+ [cytoplasm] + phosphate [cytoplasm] + GDP [cytoplasm] + YOR273C_folding [cell envelope]

7620. r_1251_2_fwd_complex_formation
   YOR273C_folding [cell envelope] -> r_1251_2_fwd_complex [cytoplasm]

7621. r_1251_2_rvs_complex_formation
   YOR273C_folding [cell envelope] -> r_1251_2_rvs_complex [cytoplasm]

7622. r_1252_2_fwd_complex_formation
   YOR273C_folding [cell envelope] -> r_1252_2_fwd_complex [cytoplasm]

7623. r_1252_2_rvs_complex_formation
   YOR273C_folding [cell envelope] -> r_1252_2_rvs_complex [cytoplasm]

7624. r_1260_5_fwd_complex_formation
   YOR273C_folding [cell envelope] -> r_1260_5_fwd_complex [cytoplasm]

7625. r_1260_5_rvs_complex_formation
   YOR273C_folding [cell envelope] -> r_1260_5_rvs_complex [cytoplasm]

7626. r_1261_2_fwd_complex_formation
   YOR273C_folding [cell envelope] -> r_1261_2_fwd_complex [cytoplasm]

7627. r_1261_2_rvs_complex_formation
   YOR273C_folding [cell envelope] -> r_1261_2_rvs_complex [cytoplasm]

7628. r_1262_3_fwd_complex_formation
   YOR273C_folding [cell envelope] -> r_1262_3_fwd_complex [cytoplasm]

7629. r_1262_3_rvs_complex_formation
   YOR273C_folding [cell envelope] -> r_1262_3_rvs_complex [cytoplasm]

7630. r_1263_3_fwd_complex_formation
   YOR273C_folding [cell envelope] -> r_1263_3_fwd_complex [cytoplasm]

7631. r_1263_3_rvs_complex_formation
   YOR273C_folding [cell envelope] -> r_1263_3_rvs_complex [cytoplasm]

7632. Importing YOR285W into m
   YOR285W_peptide [cytoplasm] -> YOR285W_peptide [mitochondrion]

7633. export YOR285W subunit from m
   YOR285W_subunit [mitochondrion] -> YOR285W_subunit [cytoplasm]

7634. Importing YOR286W into m
   YOR286W_peptide [cytoplasm] -> YOR286W_peptide [mitochondrion]

7635. export YOR286W subunit from m
   YOR286W_subunit [mitochondrion] -> YOR286W_subunit [cytoplasm]

7636. YOR306C_Post_translation_PSTA_sec_BIP_NEFS_complex
   13 H2O [cytoplasm] + 13 ATP [cytoplasm] + YOR306C_translocate_3 [cytoplasm] -> 13 H+ [cytoplasm] + 13 phosphate [cytoplasm] + 13 ADP [cytoplasm] + YOR306C [endoplasmic reticulum]

7637. YOR306C_M9_Survaliancecplx formation of misfoled protein_Yos9p_Hrd1p_Hrd3p
   8 Ubiquitin_for_Transfer [cytoplasm] + YOR306C_M9_misf_G5 [endoplasmic reticulum] -> 8 Ubiquitin [cytoplasm] + YOR306C_M9_misf_G6 [cytoplasm]

7638. YOR306C M9 ERAD sec Dsk2p Rad23p Png1p Uba1p complex
   YOR306C_M9_misf_G6 [cytoplasm] -> 6 N-acetyl-alpha-D-glucosamine 1-phosphate [cytoplasm] + 21 D-mannose [endoplasmic reticulum] + YOR306C_misfolding [cytoplasm]

7639. YOR306C_M8_COPII_common_ERGLA_Sec12p_Sar1p_Sec23p_Sec24p_Erv29p COPII formation
   YOR306C_M8_COP_coated [endoplasmic reticulum] -> YOR306C_M8_COP_coated [cytoplasm]

7640. YOR306C_M8_COPII_common_ERGLA_Ypt1p_Uso1p_bug1p_Bet3p_Bet5p_Trs20p_Trs23p_Trs31p_Trs33p COPII fusion
   H2O [cytoplasm] + GTP [cytoplasm] + YOR306C_M8_COP_coated [cytoplasm] -> H+ [cytoplasm] + phosphate [cytoplasm] + GDP [cytoplasm] + YOR306C_M8 [Golgi]

7641. YOR306C M8 GNG G4 mature LDSV Arf1p Sec3p Sec5p Sec6p Sec8p Sec10p Sec15p Exo70p Exo84p Sec4p Chc1p Clc1p
   H2O [cytoplasm] + GTP [cytoplasm] + YOR306C_M8_GNG_G4_mature [Golgi] -> H+ [cytoplasm] + phosphate [cytoplasm] + GDP [cytoplasm] + YOR306C_folding [cell envelope]

7642. r_2040_complex_formation
   YOR306C_folding [cell envelope] -> r_2040_complex [cytoplasm]

7643. YOR311C_Post_translation_PSTA_sec_BIP_NEFS_complex
   7 H2O [cytoplasm] + 7 ATP [cytoplasm] + YOR311C_translocate_3 [cytoplasm] -> 7 H+ [cytoplasm] + 7 phosphate [cytoplasm] + 7 ADP [cytoplasm] + YOR311C [endoplasmic reticulum]

7644. YOR311C M9 ERADM sec Sbh1p Sss1p Ssh1p Cdc48p Ubx2p Ufd1p Npl4p complex
   8 Ubiquitin_for_Transfer [cytoplasm] + YOR311C_M9_misf_G5 [endoplasmic reticulum] -> 8 Ubiquitin [cytoplasm] + YOR311C_M9_misf_G6 [cytoplasm]

7645. YOR311C M9 ERAD sec Dsk2p Rad23p Png1p Uba1p complex
   YOR311C_M9_misf_G6 [cytoplasm] -> 6 N-acetyl-alpha-D-glucosamine 1-phosphate [cytoplasm] + 21 D-mannose [endoplasmic reticulum] + YOR311C_misfolding [cytoplasm]

7646. YOR311C_M8_COPII_common_ERGLA_Sec12p_Sar1p_Sec23p_Sec24p_Erv29p COPII formation
   YOR311C_M8_COP_coated [endoplasmic reticulum] -> YOR311C_M8_COP_coated [cytoplasm]

7647. YOR311C_M8_COPII_common_ERGLA_Ypt1p_Uso1p_bug1p_Bet3p_Bet5p_Trs20p_Trs23p_Trs31p_Trs33p COPII fusion
   H2O [cytoplasm] + GTP [cytoplasm] + YOR311C_M8_COP_coated [cytoplasm] -> H+ [cytoplasm] + phosphate [cytoplasm] + GDP [cytoplasm] + YOR311C_M8 [Golgi]

7648. YOR311C M8 GNG G4 mature GLER COPI formation Arf1p Gea1p Gea2p Rer1p Erd2p Cop1p Sec26p Sec27p Sec21p Ret2p Sec28p Ret3p
   2 H2O [cytoplasm] + 2 GTP [cytoplasm] + YOR311C_M8_GNG_G4_mature [Golgi] -> 2 H+ [cytoplasm] + 2 phosphate [cytoplasm] + 2 GDP [cytoplasm] + YOR311C_M8_GNG_G4_mature_COPI_G1 [cytoplasm]

7649. YOR311C M8 GNG G4 mature GLER COPI uncoating and fission Rer1p Ret2p Cop1p Sec27p Sec21p Bet1p
   YOR311C_M8_GNG_G4_mature_COPI_G1 [cytoplasm] -> YOR311C_mature [endoplasmic reticulum]

7650. YOR311C_M8_GNG_G4_mature_GLER3_final demand
   YOR311C_mature [endoplasmic reticulum] -> YOR311C_folding [endoplasmic reticulum membrane]

7651. r_2512_complex_formation
   YOR311C_folding [endoplasmic reticulum membrane] -> r_2512_complex [cytoplasm]

7652. r_2513_complex_formation
   YOR311C_folding [endoplasmic reticulum membrane] -> r_2513_complex [cytoplasm]

7653. r_2514_complex_formation
   YOR311C_folding [endoplasmic reticulum membrane] -> r_2514_complex [cytoplasm]

7654. r_2515_complex_formation
   YOR311C_folding [endoplasmic reticulum membrane] -> r_2515_complex [cytoplasm]

7655. r_2516_complex_formation
   YOR311C_folding [endoplasmic reticulum membrane] -> r_2516_complex [cytoplasm]

7656. r_2517_complex_formation
   YOR311C_folding [endoplasmic reticulum membrane] -> r_2517_complex [cytoplasm]

7657. r_2518_complex_formation
   YOR311C_folding [endoplasmic reticulum membrane] -> r_2518_complex [cytoplasm]

7658. r_2519_complex_formation
   YOR311C_folding [endoplasmic reticulum membrane] -> r_2519_complex [cytoplasm]

7659. Importing YOR316C into m
   YOR316C_peptide [cytoplasm] -> YOR316C_peptide [mitochondrion]

7660. export YOR316C subunit from m
   YOR316C_subunit [mitochondrion] -> YOR316C_subunit [cytoplasm]

7661. YOR321W_Post_translation_PSTA_sec_BIP_NEFS_complex
   19 H2O [cytoplasm] + 19 ATP [cytoplasm] + YOR321W_translocate_3 [cytoplasm] -> 19 H+ [cytoplasm] + 19 phosphate [cytoplasm] + 19 ADP [cytoplasm] + YOR321W [endoplasmic reticulum]

7662. YOR321W M9 ERADM sec Sbh1p Sss1p Ssh1p Cdc48p Ubx2p Ufd1p Npl4p complex
   8 Ubiquitin_for_Transfer [cytoplasm] + YOR321W_M9_misf_G5 [endoplasmic reticulum] -> 8 Ubiquitin [cytoplasm] + YOR321W_M9_misf_G6 [cytoplasm]

7663. YOR321W M9 ERAD sec Dsk2p Rad23p Png1p Uba1p complex
   YOR321W_M9_misf_G6 [cytoplasm] -> 6 N-acetyl-alpha-D-glucosamine 1-phosphate [cytoplasm] + 21 D-mannose [endoplasmic reticulum] + YOR321W_misfolding [cytoplasm]

7664. YOR321W_M8_COPII_common_ERGLA_Sec12p_Sar1p_Sec23p_Sec24p_Erv29p COPII formation
   YOR321W_M8_COP_coated [endoplasmic reticulum] -> YOR321W_M8_COP_coated [cytoplasm]

7665. YOR321W_M8_COPII_common_ERGLA_Ypt1p_Uso1p_bug1p_Bet3p_Bet5p_Trs20p_Trs23p_Trs31p_Trs33p COPII fusion
   H2O [cytoplasm] + GTP [cytoplasm] + YOR321W_M8_COP_coated [cytoplasm] -> H+ [cytoplasm] + phosphate [cytoplasm] + GDP [cytoplasm] + YOR321W_M8 [Golgi]

7666. YOR321W M8 GNG G4 mature GLER COPI formation Arf1p Gea1p Gea2p Rer1p Erd2p Cop1p Sec26p Sec27p Sec21p Ret2p Sec28p Ret3p
   2 H2O [cytoplasm] + 2 GTP [cytoplasm] + YOR321W_M8_GNG_G4_mature [Golgi] -> 2 H+ [cytoplasm] + 2 phosphate [cytoplasm] + 2 GDP [cytoplasm] + YOR321W_M8_GNG_G4_mature_COPI_G1 [cytoplasm]

7667. YOR321W M8 GNG G4 mature GLER COPI uncoating and fission Rer1p Ret2p Cop1p Sec27p Sec21p Bet1p
   YOR321W_M8_GNG_G4_mature_COPI_G1 [cytoplasm] -> YOR321W_mature [endoplasmic reticulum]

7668. YOR321W_M8_GNG_G4_mature_GLER3_final demand
   YOR321W_mature [endoplasmic reticulum] -> YOR321W_folding [endoplasmic reticulum membrane]

7669. r_0362_4_complex_formation
   YOR321W_folding [endoplasmic reticulum membrane] -> r_0362_4_complex [cytoplasm]

7670. Importing YOR323C into n
   YOR323C_peptide [cytoplasm] -> YOR323C_peptide [nucleus]

7671. export YOR323C subunit from n
   YOR323C_subunit [nucleus] -> YOR323C_subunit [cytoplasm]

7672. YOR332W_Post_translation_PSTA_sec_BIP_NEFS_complex
   6 H2O [cytoplasm] + 6 ATP [cytoplasm] + YOR332W_translocate_3 [cytoplasm] -> 6 H+ [cytoplasm] + 6 phosphate [cytoplasm] + 6 ADP [cytoplasm] + YOR332W [endoplasmic reticulum]

7673. YOR332W_Survaliancecplx formation of misfoled protein_Yos9p_Hrd1p_Hrd3p
   8 Ubiquitin_for_Transfer [cytoplasm] + YOR332W_misf_G5 [endoplasmic reticulum] -> 8 Ubiquitin [cytoplasm] + YOR332W_misf_G6 [cytoplasm]

7674. YOR332W_COPII_common_ERGLA_Sec12p_Sar1p_Sec23p_Sec24p_Erv29p COPII formation
   YOR332W_COP_coated [endoplasmic reticulum] -> YOR332W_COP_coated [cytoplasm]

7675. YOR332W_COPII_common_ERGLA_Ypt1p_Uso1p_bug1p_Bet3p_Bet5p_Trs20p_Trs23p_Trs31p_Trs33p COPII fusion
   H2O [cytoplasm] + GTP [cytoplasm] + YOR332W_COP_coated [cytoplasm] -> H+ [cytoplasm] + phosphate [cytoplasm] + GDP [cytoplasm] + YOR332W [Golgi]

7676. YOR332W_mature_Direct vacuol transit pathway_Apl6p_Aps3p_Apm3p_Apl5p_Vam3p_Clc1p_Chc1p_Arf1p_Swa2p_Vps1p
   4 H2O [cytoplasm] + 4 GTP [cytoplasm] + YOR332W_mature [Golgi] -> 4 H+ [cytoplasm] + 4 phosphate [cytoplasm] + 4 GDP [cytoplasm] + YOR332W_folding [vacuolar membrane]

7677. Importing YOR334W into m
   YOR334W_peptide [cytoplasm] -> YOR334W_peptide [mitochondrion]

7678. export YOR334W subunit from m
   YOR334W_subunit [mitochondrion] -> YOR334W_subunit [cytoplasm]

7679. YOR348C_Post_translation_PSTA_sec_BIP_NEFS_complex
   16 H2O [cytoplasm] + 16 ATP [cytoplasm] + YOR348C_translocate_3 [cytoplasm] -> 16 H+ [cytoplasm] + 16 phosphate [cytoplasm] + 16 ADP [cytoplasm] + YOR348C [endoplasmic reticulum]

7680. YOR348C_M9_Survaliancecplx formation of misfoled protein_Yos9p_Hrd1p_Hrd3p
   8 Ubiquitin_for_Transfer [cytoplasm] + YOR348C_M9_misf_G5 [endoplasmic reticulum] -> 8 Ubiquitin [cytoplasm] + YOR348C_M9_misf_G6 [cytoplasm]

7681. YOR348C M9 ERAD sec Dsk2p Rad23p Png1p Uba1p complex
   YOR348C_M9_misf_G6 [cytoplasm] -> 4 N-acetyl-alpha-D-glucosamine 1-phosphate [cytoplasm] + 14 D-mannose [endoplasmic reticulum] + YOR348C_misfolding [cytoplasm]

7682. YOR348C_M8_COPII_common_ERGLA_Sec12p_Sar1p_Sec23p_Sec24p_Erv29p COPII formation
   YOR348C_M8_COP_coated [endoplasmic reticulum] -> YOR348C_M8_COP_coated [cytoplasm]